Nitrogen cycle - Rahnella aceris Y9602
KEGG pathway rah01310
Organism: Rahnella aceris Y9602 (Prokaryotes > Bacteria > Enterobacteria > Rahnella)
Projected from a reference pathway through KEGG orthologs, so not all of it need apply to this organism.
Class: Pathway map

[Dissimilatory nitrate reduction, nitrate => ammonia (module M00530, complete in this genome)]
(1) Nitrate => Nitrite. Nitrite + Acceptor + H2O <=> Nitrate + Reduced acceptor (R00798, EC 1.7.99.-). Catalysed by nitrate reductase / nitrite oxidoreductase, alpha subunit: Rahaq_2442; nitrate reductase / nitrite oxidoreductase, beta subunit: Rahaq_2441; assimilatory nitrate reductase catalytic subunit: Rahaq_2387; nitrate reductase gamma subunit: Rahaq_2439. Alternatively: Nitrate + Hydroquinone <=> Nitrite + Quinone + H2O (R09497, EC 1.7.5.1). Catalysed by nitrate reductase / nitrite oxidoreductase, alpha subunit: Rahaq_2442; nitrate reductase / nitrite oxidoreductase, beta subunit: Rahaq_2441; nitrate reductase gamma subunit: Rahaq_2439.
(2) Nitrite => Ammonia. Ammonia + 3 NAD+ + 2 H2O <=> Nitrite + 3 NADH + 3 H+ (R00787, EC 1.7.1.15, 1.7.1.4). Catalysed by nitrite reductase [NAD(P)H]: Rahaq_2388; nitrite reductase (NADH) large subunit: Rahaq_0277; nitrite reductase (NADH) small subunit: Rahaq_0276.

[Modules complete in this genome]
Assimilatory nitrate reduction, nitrate => ammonia (M00531)
Dissimilatory nitrate reduction, nitrate => ammonia (M00530)
